One subsystem of Morganella_morganii_subsp_morganii_KT (opencobra/cobratoolbox), a genome-scale metabolic model of Morganella morganii: 12 reactions and 25 genes.

1. 3-deoxy-D-arabino-heptulosonate 7-phosphate synthetase, EC 2.5.1.54
   H2O + Phosphoenolpyruvate + D-Erythrose 4-phosphate -> phosphate + 2-Dehydro-3-deoxy-D-arabino-heptonate 7-phosphate  (cytosol)
   Genes: (g.24411.CDS.583 or g.24411.CDS.2092 or g.24411.CDS.806) and unknown genes

2. 3-dehydroquinate synthase, EC 4.2.3.4
   2-Dehydro-3-deoxy-D-arabino-heptonate 7-phosphate -> phosphate + 3-Dehydroquinate  (cytosol)
   Genes: g.24411.CDS.2702

3. 3-dehydroquinate dehydratase, irreversible, EC 4.2.1.10
   3-Dehydroquinate -> H2O + 3-Dehydroshikimate  (cytosol)
   Genes: g.24411.CDS.1085

4. shikimate dehydrogenase, EC 1.1.1.25, 1.1.1.282
   H+ + NADPH + 3-Dehydroshikimate <-> NADP+ + Shikimate  (cytosol)
   Genes: g.24411.CDS.3539

5. shikimate kinase, EC 2.7.1.71
   ATP + Shikimate -> H+ + ADP + Shikimate 5-phosphate  (cytosol)
   Genes: 1124991.3.peg.2756 or 1124991.3.peg.2787

6. 3-phosphoshikimate 1-carboxyvinyltransferase, EC 2.5.1.19
   Phosphoenolpyruvate + Shikimate 5-phosphate <-> phosphate + 5-O-(1-Carboxyvinyl)-3-phosphoshikimate  (cytosol)
   Genes: 1124991.3.peg.934

7. chorismate synthase, EC 4.2.3.5
   5-O-(1-Carboxyvinyl)-3-phosphoshikimate -> phosphate + chorismate  (cytosol)
   Genes: 1124991.3.peg.415

8. chorismate mutase, EC 5.4.99.5
   chorismate -> Prephenate  (cytosol)
   Genes: 1124991.3.peg.2773 or 1124991.3.peg.2777

9. L-arogenate:2-oxoglutarate aminotransferase
   Oxaloacetate + L-Arogenate <-> L-aspartate(1-) + Prephenate  (cytosol)
   Genes: 1124991.3.peg.193 or 1124991.3.peg.2291 or 1124991.3.peg.2489 or 1124991.3.peg.2616 or 1124991.3.peg.2684 or 1124991.3.peg.3100 or 1124991.3.peg.448 or 1124991.3.peg.886 or 1124991.3.peg.958

10. prephenate dehydratase, EC 4.2.1.51, 4.2.1.91
   H+ + Prephenate -> H2O + CO2 + keto-phenylpyruvate  (cytosol)
   Genes: 1124991.3.peg.2777

11. phenylalanine transaminase, EC 2.6.1.1, 2.6.1.5, 2.6.1.57
   2-Oxoglutarate + L-phenylalanine <-> L-glutamate(1-) + keto-phenylpyruvate  (cytosol)
   Genes: g.24411.CDS.3598 or (unknown gene and g.24411.CDS.175) or g.24411.CDS.2810

12. L-Phenylalanine carboxy-lyase, EC 4.1.1.28, 4.1.1.53
   H+ + L-phenylalanine -> CO2 + 2-phenylethanaminium  (cytosol)
   Genes: g.24411.CDS.1022

Subsystem: Phenylalanine metabolism